One subsystem of iEco1344_EDL933 (laurashub/BMI206IndividualProject), a genome-scale metabolic model of an organism or community that the file does not name: 12 reactions and 13 genes.

1. S-adenosylhomocysteine nucleosidase, EC 3.2.2.9
   S-Adenosyl-L-homocysteine + H2O -> Adenine + S-Ribosyl-L-homocysteine  (cytosol)
   Genes: Z0170

2. S-ribosylhomocysteine cleavage enzyme
   S-Ribosyl-L-homocysteine -> 4,5-dihydroxy-2,3-pentanedione + L-Homocysteine  (cytosol)
   Genes: Z3988

3. 4,5-dihydroxy-2,3-pentanedione cyclization (spontaneous)
   4,5-dihydroxy-2,3-pentanedione -> H2O + 4-hydroxy-5-methyl-3(2H)-furanone  (cytosol)
   Genes: none (spontaneous)

4. methionine synthase, EC 2.1.1.13
   5-Methyltetrahydrofolate + L-Homocysteine -> H+ + L-Methionine + 5,6,7,8-Tetrahydrofolate  (cytosol)
   Genes: (Z5610) or (Z5351)

5. methionine adenosyltransferase, EC 2.5.1.6
   ATP + H2O + L-Methionine -> S-Adenosyl-L-methionine + Phosphate + Diphosphate  (cytosol)
   Genes: Z4287

6. methionine oxidation (spontaneous)
   Hydrogen peroxide + L-Methionine -> H2O + L-Methionine Sulfoxide  (cytosol)
   Genes: none (spontaneous)

7. L-methionine-S-oxide reductase, EC 1.8.4.5
   L-Methionine Sulfoxide + Reduced thioredoxin -> H2O + L-Methionine + Oxidized thioredoxin  (cytosol)
   Genes: (Z3867 and Z5830) or (Z5291 and Z5830)

8. methionine oxidation 2 (spontaneous)
   Hydrogen peroxide + L-Methionine -> H2O + L-methionine-R-sulfoxide  (cytosol)
   Genes: none (spontaneous)

9. L-methionine-R-sulfoxide reductase
   L-methionine-R-sulfoxide + Reduced thioredoxin -> H2O + L-Methionine + Oxidized thioredoxin  (cytosol)
   Genes: (Z2817 and Z3867) or (Z2817 and Z5291)

10. homoserine O-succinyltransferase, EC 2.3.1.46
   L-Homoserine + Succinyl-CoA -> Coenzyme A + O-Succinyl-L-homoserine  (cytosol)
   Genes: Z5599

11. O-succinylhomoserine lyase (L-cysteine), EC 4.2.99.9
   L-Cysteine + O-Succinyl-L-homoserine -> L-Cystathionine + H+ + Succinate  (cytosol)
   Genes: Z5494

12. cystathionine b-lyase, EC 4.4.1.8
   L-Cystathionine + H2O -> L-Homocysteine + Ammonium + Pyruvate  (cytosol)
   Genes: (Z2627) or (Z4361)

Subsystem: Methionine Metabolism